One subsystem of AGORA2 Aggregatibacter aphrophilus W10433, a genome-scale metabolic model of Aggregatibacter aphrophilus W10433, version 2.01: 5 reactions and 7 genes.

reaction | equation | compartment | EC | gene rule | PMID
Formate Dehydrogenase | Formate + Nicotinamide adenine dinucleotide → Carbon dioxide + Nicotinamide adenine dinucleotide - reduced | cytosol | 1.2.1.2 | (Aggregatibacter_aphrophilus_W10433__.RAST.CDS.1906 or Aggregatibacter_aphrophilus_W10433__.RAST.CDS.1907) or Aggregatibacter_aphrophilus_W10433__.RAST.CDS.1908 or Aggregatibacter_aphrophilus_W10433__.RAST.CDS.1905 | -
Glycolate dehydrogenase (NAD) | glyoxylate + proton + Nicotinamide adenine dinucleotide - reduced → glycolate + Nicotinamide adenine dinucleotide | cytosol | 1.1.1.26 | unknown gene and Aggregatibacter_aphrophilus_W10433__.RAST.CDS.1525 | -
Glycolate Dehydrogenase (NADP) | glyoxylate + proton + Nicotinamide adenine dinucleotide phosphate - reduced → glycolate + Nicotinamide adenine dinucleotide phosphate | cytosol | 1.1.1.79 | unknown gene and Aggregatibacter_aphrophilus_W10433__.RAST.CDS.1525 | -
lacaldehyde reductase (S-propane-1,2-diol forming) | proton + (S)-lactaldehyde + Nicotinamide adenine dinucleotide - reduced ⇌ (S)-propane-1,2-diol + Nicotinamide adenine dinucleotide | cytosol | 1.1.1.77 | Aggregatibacter_aphrophilus_W10433__.RAST.CDS.939 | -
Phosphoglycolate Phosphatase | 2-phosphonatoglycolate(3-) + Water → glycolate + hydrogenphosphate | cytosol | 3.1.3.18 | Aggregatibacter_aphrophilus_W10433__.RAST.CDS.465 | -

Genes: Aggregatibacter_aphrophilus_W10433__.RAST.CDS.1906, Aggregatibacter_aphrophilus_W10433__.RAST.CDS.1907, Aggregatibacter_aphrophilus_W10433__.RAST.CDS.1908, Aggregatibacter_aphrophilus_W10433__.RAST.CDS.1905, Aggregatibacter_aphrophilus_W10433__.RAST.CDS.1525, Aggregatibacter_aphrophilus_W10433__.RAST.CDS.939, Aggregatibacter_aphrophilus_W10433__.RAST.CDS.465

Subsystem: Glyoxylate and dicarboxylate metabolism